beta-Alanine metabolism in Bacteroides caccae CL03T12C61
Subsystem of 997873.77 (emmamglass/PATHGENN), a genome-scale metabolic model of Bacteroides caccae CL03T12C61. It holds 3 reactions and 5 genes.
The model file names no subsystems; reactions are grouped by the subsystem or pathway that their identifiers have in BiGG, VMH, KEGG or MetaCyc, so a group may be only a fragment of its pathway.
Identifiers like bcac:CGC64_07760 are KEGG genes, often of other species, which seem to stand in for this genome's matching genes.

1. L-Aspartate 1-Carboxy-Lyase (Beta-Alanine-Forming), EC 4.1.1.11, 4.1.1.15
   L-Aspartate + H+ => beta-Alanine + CO2  (cytosol)
   Genes: bcac:CGC64_07760 or bcac:CGC64_01405

2. Pantoate:Beta-Alanine Ligase (Amp-Forming), EC 6.3.2.1
   beta-Alanine + Pantoate + ATP => PAN + PPi + AMP + 2 H+  (cytosol)
   Genes: bcac:CGC64_07755

3. Propanoyl-Coa:(Acceptor) 2,3-Oxidoreductase, EC 1.3.99.3
   Acrylyl-CoA + FADH2 => FAD + Propionyl-CoA  (cytosol)
   Genes: dml:Dmul_11600 or laj:A0128_11770